One subsystem of SRR9219813.asm1 (Gibbons-Lab/2021_microbiome_course_data), a genome-scale metabolic model of an organism or community that the file does not name: 173 reactions and 122 genes (part 2 of 2).
The model file names no subsystems; reactions are grouped by the subsystem or pathway that their identifiers have in BiGG, VMH, KEGG or MetaCyc, so a group may be only a fragment of its pathway.

reaction | equation | compartment | EC | gene rule | PMID
Phosphatidate transport via ABC system (n-C16:1, periplasm) | ATP [cytosol] + H2O [cytosol] + 1,2-dihexadec-9-enoyl-sn-glycerol 3-phosphate [cytosol] => ADP [cytosol] + H+ [cytosol] + 1,2-dihexadec-9-enoyl-sn-glycerol 3-phosphate [periplasm] + Phosphate [cytosol] | several | - | k141_47_83 or k141_70_65 | -
Phosphatidate transport via ABC system (n-C18:0, periplasm) | ATP [cytosol] + H2O [cytosol] + 1,2-dioctadecanoyl-sn-glycerol 3-phosphate [cytosol] => ADP [cytosol] + H+ [cytosol] + 1,2-dioctadecanoyl-sn-glycerol 3-phosphate [periplasm] + Phosphate [cytosol] | several | - | k141_47_83 or k141_70_65 | -
Phosphatidate transport via ABC system (n-C18:1, periplasm) | ATP [cytosol] + H2O [cytosol] + 1,2-dioctadec-11-enoyl-sn-glycerol 3-phosphate [cytosol] => ADP [cytosol] + H+ [cytosol] + 1,2-dioctadec-11-enoyl-sn-glycerol 3-phosphate [periplasm] + Phosphate [cytosol] | several | - | k141_47_83 or k141_70_65 | -
Phosphatidylethanolamine transport via ABC system (n-C12:0, periplasm) | ATP [cytosol] + H2O [cytosol] + Phosphatidylethanolamine (didodecanoyl, n-C12:0) [cytosol] => ADP [cytosol] + H+ [cytosol] + Phosphatidylethanolamine (didodecanoyl, n-C12:0) [periplasm] + Phosphate [cytosol] | several | - | k141_47_83 or k141_70_65 | -
Phosphatidylethanolamine transport via ABC system (n-C14:1, periplasm) | ATP [cytosol] + H2O [cytosol] + Phosphatidylethanolamine (ditetradec-7-enoyl, n-C14:1) [cytosol] => ADP [cytosol] + H+ [cytosol] + Phosphatidylethanolamine (ditetradec-7-enoyl, n-C14:1) [periplasm] + Phosphate [cytosol] | several | - | k141_47_83 or k141_70_65 | -
Phosphatidylglycerol transport via ABC system (n-C12:0, periplasm) | ATP [cytosol] + H2O [cytosol] + Phosphatidylglycerol (didodecanoyl, n-C12:0) [cytosol] => ADP [cytosol] + H+ [cytosol] + Phosphatidylglycerol (didodecanoyl, n-C12:0) [periplasm] + Phosphate [cytosol] | several | - | k141_47_83 or k141_70_65 | -
Phosphatidylglycerol transport via ABC system (n-C14:0, periplasm) | ATP [cytosol] + H2O [cytosol] + Phosphatidylglycerol (ditetradecanoyl, n-C14:0) [cytosol] => ADP [cytosol] + H+ [cytosol] + Phosphatidylglycerol (ditetradecanoyl, n-C14:0) [periplasm] + Phosphate [cytosol] | several | - | k141_47_83 or k141_70_65 | -
Phosphatidylglycerol transport via ABC system (n-C14:1, periplasm) | ATP [cytosol] + H2O [cytosol] + Phosphatidylglycerol (ditetradec-7-enoyl, n-C14:1) [cytosol] => ADP [cytosol] + H+ [cytosol] + Phosphatidylglycerol (ditetradec-7-enoyl, n-C14:1) [periplasm] + Phosphate [cytosol] | several | - | k141_47_83 or k141_70_65 | -
Phosphatidylglycerol transport via ABC system (n-C16:0, periplasm) | ATP [cytosol] + H2O [cytosol] + Phosphatidylglycerol (dihexadecanoyl, n-C16:0) [cytosol] => ADP [cytosol] + H+ [cytosol] + Phosphatidylglycerol (dihexadecanoyl, n-C16:0) [periplasm] + Phosphate [cytosol] | several | - | k141_47_83 or k141_70_65 | -
Phosphatidylglycerol transport via ABC system (n-C16:1, periplasm) | ATP [cytosol] + H2O [cytosol] + Phosphatidylglycerol (dihexadec-9-enoyl, n-C16:1) [cytosol] => ADP [cytosol] + H+ [cytosol] + Phosphatidylglycerol (dihexadec-9-enoyl, n-C16:1) [periplasm] + Phosphate [cytosol] | several | - | k141_47_83 or k141_70_65 | -
Phosphatidylglycerol transport via ABC system (n-C18:0, periplasm) | ATP [cytosol] + H2O [cytosol] + Phosphatidylglycerol (dioctadecanoyl, n-C18:0) [cytosol] => ADP [cytosol] + H+ [cytosol] + Phosphatidylglycerol (dioctadecanoyl, n-C18:0) [periplasm] + Phosphate [cytosol] | several | - | k141_47_83 or k141_70_65 | -
Phosphatidylglycerol transport via ABC system (n-C18:1, periplasm) | ATP [cytosol] + H2O [cytosol] + Phosphatidylglycerol (dioctadec-11-enoyl, n-C18:1) [cytosol] => ADP [cytosol] + H+ [cytosol] + Phosphatidylglycerol (dioctadec-11-enoyl, n-C18:1) [periplasm] + Phosphate [cytosol] | several | - | k141_47_83 or k141_70_65 | -
Phosphatidylglycerophosphate transport via ABC system (n-C12:0, periplasm) | ATP [cytosol] + H2O [cytosol] + Phosphatidylglycerophosphate (didodecanoyl, n-C12:0) [cytosol] => ADP [cytosol] + H+ [cytosol] + Phosphatidylglycerophosphate (didodecanoyl, n-C12:0) [periplasm] + Phosphate [cytosol] | several | - | k141_47_83 or k141_70_65 | -
Phosphatidylglycerophosphate transport via ABC system (n-C14:0, periplasm) | ATP [cytosol] + H2O [cytosol] + Phosphatidylglycerophosphate (ditetradecanoyl, n-C14:0) [cytosol] => ADP [cytosol] + H+ [cytosol] + Phosphatidylglycerophosphate (ditetradecanoyl, n-C14:0) [periplasm] + Phosphate [cytosol] | several | - | k141_47_83 or k141_70_65 | -
Phosphatidylglycerophosphate transport via ABC system (n-C14:1, periplasm) | ATP [cytosol] + H2O [cytosol] + Phosphatidylglycerophosphate (ditetradec-7-enoyl, n-C14:1) [cytosol] => ADP [cytosol] + H+ [cytosol] + Phosphatidylglycerophosphate (ditetradec-7-enoyl, n-C14:1) [periplasm] + Phosphate [cytosol] | several | - | k141_47_83 or k141_70_65 | -
Phosphatidylglycerophosphate transport via ABC system (n-C16:0, periplasm) | ATP [cytosol] + H2O [cytosol] + Phosphatidylglycerophosphate (dihexadecanoyl, n-C16:0) [cytosol] => ADP [cytosol] + H+ [cytosol] + Phosphatidylglycerophosphate (dihexadecanoyl, n-C16:0) [periplasm] + Phosphate [cytosol] | several | - | k141_47_83 or k141_70_65 | -
Phosphatidylglycerophosphate transport via ABC system (n-C16:1, periplasm) | ATP [cytosol] + H2O [cytosol] + Phosphatidylglycerophosphate (dihexadec-9-enoyl, n-C16:1) [cytosol] => ADP [cytosol] + H+ [cytosol] + Phosphatidylglycerophosphate (dihexadec-9-enoyl, n-C16:1) [periplasm] + Phosphate [cytosol] | several | - | k141_47_83 or k141_70_65 | -
Phosphatidylglycerophosphate transport via ABC system (n-C18:0, periplasm) | ATP [cytosol] + H2O [cytosol] + Phosphatidylglycerophosphate (dioctadecanoyl, n-C18:0) [cytosol] => ADP [cytosol] + H+ [cytosol] + Phosphatidylglycerophosphate (dioctadecanoyl, n-C18:0) [periplasm] + Phosphate [cytosol] | several | - | k141_47_83 or k141_70_65 | -
Phosphatidylglycerophosphate transport via ABC system (n-C18:1, periplasm) | ATP [cytosol] + H2O [cytosol] + Phosphatidylglycerophosphate (dioctadec-11-enoyl, n-C18:1) [cytosol] => ADP [cytosol] + H+ [cytosol] + Phosphatidylglycerophosphate (dioctadec-11-enoyl, n-C18:1) [periplasm] + Phosphate [cytosol] | several | - | k141_47_83 or k141_70_65 | -
L-phenylalanine reversible transport via proton symport (periplasm) | H+ [periplasm] + L-Phenylalanine [periplasm] => H+ [cytosol] + L-Phenylalanine [cytosol] | several | - | k141_21_181 or k141_24_17 or k141_67_32 | -
L-proline transport via ABC system (periplasm) | ATP [cytosol] + H2O [cytosol] + L-Proline [periplasm] => ADP [cytosol] + H+ [cytosol] + Phosphate [cytosol] + L-Proline [cytosol] | several | - | k141_13_9 or k141_47_47 or (k141_13_10 and k141_13_9) or (k141_37_3 and k141_44_11) or (k141_47_47 and k141_47_48) or (k141_49_94 and k141_76_16) | -
L-proline reversible transport via proton symport (periplasm) | H+ [periplasm] + L-Proline [periplasm] => H+ [cytosol] + L-Proline [cytosol] | several | - | k141_21_181 or k141_2_62 or k141_67_32 | -
Putrescine transport via ABC system (periplasm) | ATP [cytosol] + H2O [cytosol] + Putrescine [periplasm] => ADP [cytosol] + H+ [cytosol] + Phosphate [cytosol] + Putrescine [cytosol] | several | 3.6.3.31 | k141_24_67 or (k141_21_112 and k141_24_70) or (k141_24_67 and k141_24_70) or (k141_24_67 and k141_24_69 and k141_24_70) | -
Putrescine transport in via proton symport | H+ [periplasm] + Putrescine [periplasm] => H+ [cytosol] + Putrescine [cytosol] | several | - | k141_67_10 | -
D-ribose transport via ABC system (periplasm) | ATP [cytosol] + H2O [cytosol] + D-Ribose [periplasm] => ADP [cytosol] + H+ [cytosol] + Phosphate [cytosol] + D-Ribose [cytosol] | several | 3.6.3.17 | k141_21_62 or k141_21_63 or k141_40_30 or (k141_1_76 and k141_21_62) or (k141_21_62 and k141_47_88) or (k141_21_63 and k141_2_56) or (k141_21_63 and k141_40_30) | -
Salmochelin S4 transport via ABC system periplasm | ATP [cytosol] + H2O [cytosol] + Salmochelin-S4 [cytosol] => ADP [cytosol] + H+ [cytosol] + Phosphate [cytosol] + Salmochelin-S4 [periplasm] | several | - | k141_39_141 or k141_47_83 | -
Sulfite transport via ABC system (periplasm) | ATP [cytosol] + H2O [cytosol] + Sulfite [periplasm] => ADP [cytosol] + H+ [cytosol] + Phosphate [cytosol] + Sulfite [cytosol] | several | - | k141_2_82 | -
Spermidine transport via ABC system (periplasm) | ATP [cytosol] + H2O [cytosol] + Spermidine [periplasm] => ADP [cytosol] + H+ [cytosol] + Phosphate [cytosol] + Spermidine [cytosol] | several | 3.6.3.31 | k141_24_67 or (k141_24_67 and k141_24_70) or (k141_24_67 and k141_24_69 and k141_24_70) | -
Succinate transport via diffusion in (periplasm) | Succinate [periplasm] <=> Succinate [cytosol] | several | - | k141_40_103 | -
Succinate transport via proton symport (2 H) (periplasm) | 2 H+ [periplasm] + Succinate [periplasm] => 2 H+ [cytosol] + Succinate [cytosol] | several | - | k141_41_29 | -
Sucrose transport via PEP:Pyr  (periplasm) | Phosphoenolpyruvate [cytosol] + Sucrose [periplasm] => Pyruvate [cytosol] + Sucrose 6-phosphate [cytosol] | several | - | k141_13_81 or (k141_61_18 and k141_61_19) or (k141_24_29 and k141_61_18 and k141_61_19) | -
Thymidine transport in via proton symport (periplasm) | H+ [periplasm] + Thymidine [periplasm] => H+ [cytosol] + Thymidine [cytosol] | several | - | k141_51_148 | -
Thiamine transport via ABC system (periplasm) | ATP [cytosol] + H2O [cytosol] + Thiamin [periplasm] => ADP [cytosol] + H+ [cytosol] + Phosphate [cytosol] + Thiamin [cytosol] | several | - | k141_16_118 or k141_16_42 | -
L-threonine transport via ABC system (periplasm) | ATP [cytosol] + H2O [cytosol] + L-Threonine [periplasm] => ADP [cytosol] + H+ [cytosol] + Phosphate [cytosol] + L-Threonine [cytosol] | several | - | k141_16_118 or k141_51_110 or k141_76_16 | -
Trehalose transport via PEP:Pyr PTS (periplasm) | Phosphoenolpyruvate [cytosol] + Trehalose [periplasm] => Pyruvate [cytosol] + Alpha,alpha'-Trehalose 6-phosphate [cytosol] | several | 2.7.1.69 | (k141_21_171 and k141_61_19) or (k141_61_18 and k141_61_19) or (k141_21_171 and k141_61_18 and k141_61_19) | -
L-tryptophan reversible transport via proton symport (periplasm) | H+ [periplasm] + L-Tryptophan [periplasm] => H+ [cytosol] + L-Tryptophan [cytosol] | several | - | k141_21_181 or k141_24_17 or k141_67_32 | -
L-tyrosine reversible transport via proton symport (periplasm) | H+ [periplasm] + L-Tyrosine [periplasm] => H+ [cytosol] + L-Tyrosine [cytosol] | several | - | k141_21_181 or k141_24_17 or k141_67_32 | -
Uric acid transporter | H+ [periplasm] + Urate [periplasm] => H+ [cytosol] + Urate [cytosol] | several | - | k141_88_27 | -
Urea transport via facilitate diffusion (periplasm) | Urea [periplasm] <=> Urea [cytosol] | several | - | k141_11_7 | -
Uridine transport in via proton symport (periplasm) | H+ [periplasm] + Uridine [periplasm] => H+ [cytosol] + Uridine [cytosol] | several | - | k141_51_148 | -
Xanthine transport in via proton symport (periplasm) | H+ [periplasm] + Xanthine [periplasm] => H+ [cytosol] + Xanthine [cytosol] | several | - | k141_51_84 or k141_88_27 | -
Xanthine reversible transport (periplasm) | Xanthine [periplasm] <=> Xanthine [cytosol] | several | - | - | -
4-hydroxybenzoate transport out via antiporter | 4-Hydroxybenzoate [cytosol] + H+ [periplasm] => 4-Hydroxybenzoate [periplasm] + H+ [cytosol] | several | - | - | -
UHBZ1t LPAREN pp RPAREN | 4-Hydroxybenzoate [periplasm] + H+ [periplasm] => 4-Hydroxybenzoate [cytosol] + H+ [cytosol] | several | - | k141_37_24 | -
L-alanine transport via ABC system (periplasm) | L-Alanine [periplasm] + ATP [cytosol] + H2O [cytosol] => ADP [cytosol] + L-Alanine [cytosol] + H+ [cytosol] + Phosphate [cytosol] | several | - | k141_16_118 or k141_76_16 or (k141_49_94 and k141_76_16) | -
L-alanine export via facilited diffusion | L-Alanine [cytosol] => L-Alanine [periplasm] | several | - | - | -
L-alanine transport in via proton symport (periplasm) | L-Alanine [periplasm] + H+ [periplasm] => L-Alanine [cytosol] + H+ [cytosol] | several | - | k141_20_4 or k141_21_181 or k141_67_32 | -
L-arabinose transport via ABC system (periplasm) | L-Arabinose [periplasm] + ATP [cytosol] + H2O [cytosol] => ADP [cytosol] + L-Arabinose [cytosol] + H+ [cytosol] + Phosphate [cytosol] | several | 3.6.3.17 | k141_21_62 | -
L-arabinose transport via proton antiport (periplasm) | L-Arabinose [cytosol] + H+ [periplasm] => L-Arabinose [periplasm] + H+ [cytosol] | several | - | k141_67_24 | -
Cadmium (Cd+2) transport out via proton antiport (periplasm) | Cadmium [cytosol] + H+ [periplasm] + Potassium [periplasm] => Cadmium [periplasm] + H+ [cytosol] + Potassium [cytosol] | several | - | k141_11_18 | -
Ammonium transport out via K+ antiport (periplasm) | Potassium [cytosol] + Ammonium [periplasm] => Potassium [periplasm] + Ammonium [cytosol] | several | - | k141_24_20 | -
Cobalt transport out via proton antiporter (periplasm) | Co2+ [cytosol] + H+ [periplasm] + Potassium [periplasm] => Co2+ [periplasm] + H+ [cytosol] + Potassium [cytosol] | several | - | k141_11_18 | -
Iron(II) transport out via antiport (periplasm) | Fe2+ [cytosol] + H+ [periplasm] + Potassium [periplasm] => Fe2+ [periplasm] + H+ [cytosol] + Potassium [cytosol] | several | - | k141_11_18 | -
Iron (II) transport via ABC system (GTP) (periplasm) | Fe2+ [periplasm] + GTP [cytosol] + H2O [cytosol] => Fe2+ [cytosol] + GDP [cytosol] + H+ [cytosol] + Phosphate [cytosol] | several | - | k141_47_44 | -
H+/K+ gastric/non-gastric P-ATPase and ABC ATPase (periplasm) | ATP [cytosol] + H2O [cytosol] + Potassium [periplasm] => ADP [cytosol] + H+ [periplasm] + Potassium [cytosol] + Phosphate [cytosol] | several | 3.6.3.10, 3.6.3.12 | k141_1_206 and k141_1_207 and k141_1_208 | -
Nickel transport out via antiport (periplasm) | H+ [periplasm] + Potassium [periplasm] + Nickel [cytosol] => H+ [cytosol] + Potassium [cytosol] + Nickel [periplasm] | several | - | k141_11_18 | -
Zinc transport out via antiport (periplasm) | H+ [periplasm] + Potassium [periplasm] + Zinc [cytosol] => H+ [cytosol] + Potassium [cytosol] + Zinc [periplasm] | several | - | k141_11_18 | -
Choline transport via ABC system (periplasm) | ATP [cytosol] + Choline [periplasm] + H2O [cytosol] => ADP [cytosol] + Choline [cytosol] + H+ [cytosol] + Phosphate [cytosol] | several | - | k141_13_9 or (k141_13_10 and k141_13_9) or (k141_47_47 and k141_47_48) | -
Choline transport via proton antiport (periplasm) | Choline [cytosol] + H+ [periplasm] => Choline [periplasm] + H+ [cytosol] | several | - | k141_24_33 | -
Citrate transport out via proton antiport (periplasm) | Citrate [cytosol] + H+ [periplasm] => Citrate [periplasm] + H+ [cytosol] | several | - | - | -
Citrate transport via sodium symport periplasm | Citrate [periplasm] + 2 Sodium [periplasm] => Citrate [cytosol] + 2 Sodium [cytosol] | several | - | k141_49_115 | -
Chromate transport via ABC system (periplasm) | ATP [cytosol] + Chromate [periplasm] + H2O [cytosol] => ADP [cytosol] + Chromate [cytosol] + H+ [cytosol] + Phosphate [cytosol] | several | - | k141_2_82 | -
Chromate transport out via proton antiport (cytoplasm to periplasm) | Chromate [cytosol] + H+ [periplasm] => Chromate [periplasm] + H+ [cytosol] | several | - | - | -
L-cysteine export via ABC system (cytoplasm to periplasm) | ATP [cytosol] + L-Cysteine [cytosol] + H2O [cytosol] => ADP [cytosol] + L-Cysteine [periplasm] + H+ [cytosol] + Phosphate [cytosol] | several | 3.6.3.21 | k141_39_141 or (k141_41_59 and k141_47_6) or (k141_41_59 and k141_47_7) or (k141_47_7 and k141_47_83) | -
L-cysteine uptake via ABC system (periplasm) | ATP [cytosol] + L-Cysteine [periplasm] + H2O [cytosol] => ADP [cytosol] + L-Cysteine [cytosol] + H+ [cytosol] + Phosphate [cytosol] | several | 3.6.3.21 | (k141_21_183 and k141_37_4 and k141_70_29) or (k141_37_3 and k141_37_4 and k141_70_29) | -
Formate transport via proton symport (uptake only, periplasm) | Formate [periplasm] + H+ [periplasm] => Formate [cytosol] + H+ [cytosol] | several | - | k141_2_68 | -
Formate transport via diffusion (cytoplasm to periplasm) | Formate [cytosol] => Formate [periplasm] | several | - | k141_2_68 | -
Glycine betaine transport via ABC system (periplasm) | ATP [cytosol] + Glycine betaine [periplasm] + H2O [cytosol] => ADP [cytosol] + Glycine betaine [cytosol] + H+ [cytosol] + Phosphate [cytosol] | several | - | k141_13_9 or (k141_13_10 and k141_13_9) or (k141_47_47 and k141_47_48) | -
Glycine betaine transport via proton antiport (periplasm) | Glycine betaine [cytosol] + H+ [periplasm] => Glycine betaine [periplasm] + H+ [cytosol] | several | - | k141_24_33 | -
Glycine betaine transport via proton symport (periplasm) | Glycine betaine [periplasm] + H+ [periplasm] => Glycine betaine [cytosol] + H+ [cytosol] | several | - | k141_2_62 | -
Glycine transport in via proton symport (periplasm) | Glycine [periplasm] + H+ [periplasm] => Glycine [cytosol] + H+ [cytosol] | several | - | k141_21_181 or k141_67_32 | -
Glycine transport via facillitated diffusion | Glycine [cytosol] <=> Glycine [periplasm] | several | - | k141_11_7 | -
Glutathione export via ABC system (cytoplasm to periplasm) | ATP [cytosol] + Reduced glutathione [cytosol] + H2O [cytosol] => ADP [cytosol] + Reduced glutathione [periplasm] + H+ [cytosol] + Phosphate [cytosol] | several | - | k141_39_140 or k141_39_141 or (k141_41_59 and k141_47_6) or (k141_41_59 and k141_47_7) or (k141_47_7 and k141_47_83) | -
Reduced glutathione via ABC system (periplasm) | ATP [cytosol] + Reduced glutathione [periplasm] + H2O [cytosol] => ADP [cytosol] + Reduced glutathione [cytosol] + H+ [cytosol] + Phosphate [cytosol] | several | - | (k141_21_130 and k141_70_39) or (k141_70_37 and k141_70_38 and k141_70_39) or (k141_21_130 and k141_70_35 and k141_70_38 and k141_70_39) or (k141_21_130 and k141_70_35 and k141_70_38 and k141_70_40) | -
L-isoleucine transport via ABC system (periplasm) | ATP [cytosol] + H2O [cytosol] + L-Isoleucine [periplasm] => ADP [cytosol] + H+ [cytosol] + L-Isoleucine [cytosol] + Phosphate [cytosol] | several | - | k141_16_118 or k141_49_94 or k141_51_110 or k141_76_16 or (k141_37_3 and k141_44_11) | -
L-isoleucine transport out via proton antiport (periplasm) | H+ [periplasm] + L-Isoleucine [cytosol] => H+ [cytosol] + L-Isoleucine [periplasm] | several | - | k141_70_52 | -
L-isoleucine reversible transport via proton symport (periplasm) | H+ [periplasm] + L-Isoleucine [periplasm] => H+ [cytosol] + L-Isoleucine [cytosol] | several | - | k141_21_180 | -
L-leucine transport via ABC system (periplasm) | ATP [cytosol] + H2O [cytosol] + L-Leucine [periplasm] => ADP [cytosol] + H+ [cytosol] + L-Leucine [cytosol] + Phosphate [cytosol] | several | - | k141_16_118 or k141_49_94 or k141_51_110 or k141_76_16 or (k141_37_3 and k141_44_11) or (k141_49_94 and k141_76_16) | -
L-leucine transport out via proton antiport (periplasm) | H+ [periplasm] + L-Leucine [cytosol] => H+ [cytosol] + L-Leucine [periplasm] | several | - | k141_70_52 | -
L-leucine reversible transport via proton symport (periplasm) | H+ [periplasm] + L-Leucine [periplasm] => H+ [cytosol] + L-Leucine [cytosol] | several | - | k141_21_180 | -
Melibiose transport in via symport (periplasm) | H+ [periplasm] + Melibiose [periplasm] => H+ [cytosol] + Melibiose [cytosol] | several | - | k141_62_26 or k141_67_40 | -
Melibiose transport in via antiport (periplasm) | H+ [periplasm] + Melibiose [cytosol] => H+ [cytosol] + Melibiose [periplasm] | several | - | k141_67_24 | -
L-methionine transport via ABC system (periplasm) | ATP [cytosol] + H2O [cytosol] + L-Methionine [periplasm] => ADP [cytosol] + H+ [cytosol] + L-Methionine [cytosol] + Phosphate [cytosol] | several | - | (k141_37_3 and k141_44_11) or (k141_47_129 and k141_51_156) or (k141_24_12 and k141_24_13 and k141_47_129) or (k141_24_12 and k141_47_129 and k141_47_131) or (k141_24_13 and k141_47_129 and k141_51_156) or (k141_47_129 and k141_47_131 and k141_51_156) | -
L-methionine tranport out via proton antiport (periplasm) | H+ [periplasm] + L-Methionine [cytosol] => H+ [cytosol] + L-Methionine [periplasm] | several | - | k141_70_52 | -
Uracil transport in via proton symport (periplasm) | H+ [periplasm] + Uracil [periplasm] => H+ [cytosol] + Uracil [cytosol] | several | - | k141_51_84 or k141_88_27 | -
Uracil export via facillitated diffusion (periplasm) | Uracil [cytosol] => Uracil [periplasm] | several | - | - | -
L-valine transport via ABC system (periplasm) | ATP [cytosol] + H2O [cytosol] + L-Valine [periplasm] => ADP [cytosol] + H+ [cytosol] + Phosphate [cytosol] + L-Valine [cytosol] | several | - | k141_16_118 or k141_49_94 or k141_51_110 or k141_76_16 or (k141_37_3 and k141_44_11) | -
L-valine transport out via proton antiport (periplasm) | H+ [periplasm] + L-Valine [cytosol] => H+ [cytosol] + L-Valine [periplasm] | several | - | k141_70_52 | -
L-valine reversible transport via proton symport (periplasm) | H+ [periplasm] + L-Valine [periplasm] => H+ [cytosol] + L-Valine [cytosol] | several | - | k141_21_180 | -

Subsystem: Transport, Inner Membrane